bin2_IDBA_re-assembly_contigs.fa_assembly.RAST.mdl (vicru93/Community-scale-metabolic-modelling-in-AD): genome-scale metabolic model of an organism or community that the file does not name
File bin2_IDBA_re-assembly_contigs.fa_assembly.RAST.mdl.xml in the GitHub repository vicru93/Community-scale-metabolic-modelling-in-AD.

The model has 975 reactions, 942 metabolites and 1001 genes. Metabolites by compartment: cytosol 841, extracellular space 101.
The model file names no subsystems; reactions are grouped by the subsystem or pathway that their identifiers have in BiGG, VMH, KEGG or MetaCyc, so a group may be only a fragment of its pathway.

Subsystems (reactions, genes):
- Reactions with no subsystem: 106, 247
- Exchange and demand reactions: 103, 0
- Purine metabolism: 58, 77
- Pyrimidine metabolism: 52, 61
- Transport: 49, 42
- Glycerophospholipid metabolism: 41, 18
- Fatty acid biosynthesis: 31, 34
- Transport, Inner Membrane: 21, 17
- Arginine and proline metabolism: 19, 29
- Lipopolysaccharide biosynthesis: 19, 32
- Cysteine and methionine metabolism: 18, 26
- Phenylalanine, tyrosine and tryptophan biosynthesis: 18, 33
- Glycolysis / Gluconeogenesis: 16, 35
- Nicotinate and nicotinamide metabolism: 15, 26
- Glycine, serine and threonine metabolism: 15, 39
- Alanine, aspartate and glutamate metabolism: 14, 40
- Valine, leucine and isoleucine biosynthesis: 14, 18
- Lysine biosynthesis: 13, 13
- Porphyrin and chlorophyll metabolism: 13, 0
- Folate biosynthesis: 12, 8
- Amino sugar and nucleotide sugar metabolism: 12, 21
- Transport, extracellular: 11, 10
- Pentose phosphate pathway: 11, 17
- Pantothenate and CoA biosynthesis: 10, 12
- Histidine metabolism: 10, 21
- Terpenoid backbone biosynthesis: 10, 14
- Fatty Acid Degradation: 10, 4
- Riboflavin metabolism: 9, 7
- One carbon pool by folate: 9, 11
- Fatty acid elongation: 8, 2
- Inorganic Ion Transport and Metabolism: 8, 7
- Ubiquinone and other terpenoid-quinone biosynthesis: 8, 8
- Citrate cycle (TCA cycle): 7, 11
- Galactose metabolism: 7, 28
- Alternate Carbon Metabolism: 7, 16
- Thiamine metabolism: 7, 8
- Cell Envelope Biosynthesis: 7, 4
- Oxidative Phosphorylation: 7, 12
- Peptidoglycan biosynthesis: 6, 8
- Fructose and mannose metabolism: 6, 16
- Vitamin B6 metabolism: 6, 10
- Murein Recycling: 6, 10
- Starch and sucrose metabolism: 6, 8
- Transport, Outer Membrane Porin: 6, 5
- Cofactor and Prosthetic Group Biosynthesis: 6, 0
- Streptomycin biosynthesis: 5, 16
- biotin biosynthesis I: 5, 7
- Phenylalanine metabolism: 4, 14
- Valine, leucine and isoleucine degradation: 4, 4
- superpathway of chorismate metabolism: 4, 1
- Propanoate metabolism: 4, 9
- Pyruvate metabolism: 4, 10
- Carotenoid biosynthesis: 3, 2
- Methane metabolism: 3, 4
- Glycerolipid metabolism: 3, 6
- Nitrogen metabolism: 3, 2
- D-Glutamine and D-glutamate metabolism: 3, 6
- Amino Acid Metabolism: 2, 4
- Pentose and glucuronate interconversions: 2, 8
- glycerol-3-phosphate to cytochrome bo oxidase electron transfer: 2, 2
- Taurine and hypotaurine metabolism: 2, 5
- Transport, periplasmatic: 2, 3
- Carbon fixation in photosynthetic organisms: 2, 6
- Aminobenzoate degradation: 2, 4
- Murein Biosynthesis: 2, 6
- Biotin metabolism: 2, 1
- Lysine degradation: 2, 2
- Respiration: 2, 2
- Glutathione metabolism: 2, 3
- molybdenum cofactor biosynthesis: 2, 4
- D-Alanine metabolism: 2, 4
- Butanoate metabolism: 2, 8
- Glyoxylate and dicarboxylate metabolism: 2, 4
- Sulfur metabolism: 2, 3
- beta-Alanine metabolism: 2, 4
- long-chain fatty acid activation: 2, 6
- Tryptophan metabolism: 2, 2
- Nucleotide Salvage Pathway: 2, 2
- superpathway of (Kdo)2-lipid A biosynthesis: 1, 2
- Cysteine Metabolism: 1, 2
- Selenoamino acid metabolism: 1, 2
- Transport, Peroxisomal: 1, 2
- L-lysine biosynthesis I: 1, 2
- Synthesis and degradation of ketone bodies: 1, 2
- Purine and Pyrimidine Biosynthesis: 1, 2
- superoxide radicals degradation: 1, 2
- Oxidoreduction of electron transfer metabolites: 1, 2
- rubber biosynthesis: 1, 2
- Lipids: 1, 2
- heterolactic fermentation: 1, 2
- Tyrosine metabolism: 1, 2
- aerobic respiration I (cytochrome c): 1, 2
- enterobacterial common antigen biosynthesis: 1, 2
- pyruvate fermentation to hexanol (engineered): 1, 2
- Styrene degradation: 1, 2
- Nucleotide Metabolism: 1, 2
- Other Amino Acid Metabolism: 1, 2
- 9-decynoate biosynthesis: 1, 2
- sedoheptulose bisphosphate bypass: 1, 2
- Benzoate degradation: 1, 2
- pentose phosphate pathway (oxidative branch) I: 1, 2
- Fatty acid activation: 1, 6
- Xylene degradation: 1, 2
- hydrogen oxidation II (aerobic, NAD): 1, 2
- pyruvate fermentation to acetate and lactate I: 1, 2
- S-methyl-5'-thioadenosine degradation III: 1, 1
- thiamine diphosphate biosynthesis I (E. coli): 1, 2
- thioredoxin pathway: 1, 2
- glycogen degradation I: 1, 2
- thiazole component of thiamine diphosphate biosynthesis I: 1, 3
- aminopropanol phosphate biosynthesis II: 1, 0
- L-lysine degradation VII: 1, 0
- Transport, Mitochondrial: 1, 0
- Transport, Nuclear: 1, 0
- Cofactor Metabolism: 1, 0
- superpathway of phospholipid biosynthesis I (bacteria): 1, 0
- Fatty acid oxidation: 1, 0
- Fatty Acid Metabolism: 1, 0
- Citric Acid Cycle: 1, 0

Biomass reaction GramNegativeBiomass: 0.0121667 DNA + 0.544167 Protein + 0.191167 mRNA + 0.00160004 CoA + 0.00160004 ACP + 0.00160004 NAD + 0.00160004 NADP + 0.00160004 K+ + 0.00160004 Mg + 0.00160004 fe3 + 0.00160004 Ca2+ + 0.00160004 Cl- + 0.00160004 Co2+ + 0.00160004 Cu2+ + 0.00160004 FAD + 0.00160004 Fe2+ + 0.00160004 Mn2+ + 0.00160004 Sulfate + 0.00160004 Zn2+ + 0.00160004 Pyridoxal phosphate + 0.00160004 Riboflavin + 0.00160004 S-Adenosyl-L-methionine + 0.00160004 10-Formyltetrahydrofolate + 0.00160004 Tetrahydrofolate + 0.00160004 5-Methyltetrahydrofolate + 0.00160004 GSH + 0.00160004 Heme + 0.00160004 Siroheme + 0.00160004 Spermidine + 0.00160004 Putrescine + 0.00160004 TPP + 0.00160004 Ubiquinone-8 + 0.00160004 2-Demethylmenaquinone 8 + 0.00160004 Menaquinone 8 + 0.00160004 Calomide + 0.0248035 Stearoylcardiolipin (B. subtilis) + 0.0248035 Phosphatidylglycerol dioctadecanoyl + 0.0248035 phosphatidylethanolamine dioctadecanoyl + 0.0320793 Lauroyl-KDO2-lipid IV(A) + 0.0320793 Bactoprenyl diphosphate + 0.0320793 Peptidoglycan polymer (n subunits) + 40 ATP + 40 H2O => 0.00160004 apo-ACP + 39.9984 Phosphate + 0.00160004 Dimethylbenzimidazole + 0.00160004 Cobinamide + 0.0320793 Peptidoglycan polymer (n-1 subunits) + 40 ADP + 40 H+ + Biomass